One subsystem of Path2Models BMID000000141647, a genome-scale metabolic model of Wolbachia pipientis subsp. Culex pipiens (strain wPip): 20 reactions and 5 genes.
The model assigns no subsystems; reactions are grouped by the KEGG pathway of their KEGG reaction, so a group may be only a fragment of its pathway. Arrows are two-way because the pipeline did not curate directions.

- H2O + pyridoxamine 5'-phosphate(1-) + dioxygen <-> NH4(+) + pyridoxal 5'-phosphate + hydrogen peroxide in the intracellular. Pyridoxamine-5'-phosphate:oxygen oxidoreductase (deaminating) (EC 1.4.3.5), encoded by WPa_0881 or MetaCyc_GHSW_898_MONOMER. KEGG R00277.
- H2O + dioxygen + pyridoxaminium(1+) <-> NH4(+) + hydrogen peroxide + pyridoxal in the intracellular. Pyridoxamine:oxygen oxidoreductase (deaminating) (EC 1.4.3.5), encoded by WPa_0881. KEGG R01710.
- H(+) + 2-(acetamidomethylidene)succinate(2-) + 2 H2O <-> CO(2) + NH4(+) + 4-oxobutanoate + acetate in the intracellular. 2-(Acetamidomethylene)succinate amidohydrolase (deaminating, decarboxylating) (EC 3.5.1.29), no gene assigned. KEGG R01649.
- 2 H(+) + (2S)-2-amino-3-oxo-4-(phosphonatooxy)butanoate <-> 3-ammonio-2-oxopropyl phosphate(1-) + CO(2) in the intracellular. R07406 (EC 1.1.1.262), no gene assigned. KEGG R07406.
- H(+) + 2 H2O + pyridoxine 5'-phosphate(2-) + phosphate <-> 3-ammonio-2-oxopropyl phosphate(1-) + 1-deoxy-D-xylulose 5-phosphate(2-) in the intracellular. pyridoxine 5'-phosphate synthase (EC 2.6.99.2), encoded by WPa_0613 or MetaCyc_GHSW_621_MONOMER. KEGG R05838.
- H(+) + 5-hydroxy-6-methylpyridine-3,4-dicarboxylate <-> CO(2) + 5-hydroxy-6-methylpyridine-3-carboxylate in the intracellular. 3-Hydroxy-2-methylpyridine-4,5-dicarboxylate 4-carboxy-lyase (EC 4.1.1.51), no gene assigned. KEGG R03461.
- 5-hydroxy-6-methylpyridine-3-carboxylate + dioxygen + NADPH <-> 2-(acetamidomethylidene)succinate(2-) + NADP(+) in the intracellular. 3-hydroxy-2-methylpyridine-5-carboxylate,NADPH:oxygen oxidoreductase (decyclizing) (EC 1.14.12.4), no gene assigned. KEGG R03386.
- H(+) + pyridoxal + NADPH <-> pyridoxine + NADP(+) in the intracellular. Pyridoxine:NADP+ 4-oxidoreductase (EC 1.1.1.65), encoded by WPa_0881. KEGG R01708.
- dioxygen + pyridoxine <-> hydrogen peroxide + pyridoxal in the intracellular. Pyridoxine:oxygen oxidoreductase (deaminating) (EC 1.1.3.12, 1.4.3.5), encoded by WPa_0881. KEGG R01711.
- pyruvate + pyridoxaminium(1+) <-> pyridoxal + L-alanine zwitterion in the intracellular. Pyridoxamine:pyruvate aminotransferase (EC 2.6.1.30), no gene assigned. KEGG R01712.
- H(+) + pyridoxal 5'-phosphate + ADP <-> ATP + pyridoxal in the intracellular. ATP:pyridoxal 5'-phosphotransferase (EC 2.7.1.35), no gene assigned. KEGG R00174.
- H(+) + NADH(2-) + 4-pyridoxolactone <-> pyridoxal + NAD(+) in the intracellular. Pyridoxal:NAD+ 4-oxidoreductase (EC 1.1.1.107), encoded by MetaCyc_GHSW_1232_MONOMER. KEGG R01707.
- 2 H(+) + NADH(2-) + (2S)-2-amino-3-oxo-4-(phosphonatooxy)butanoate <-> 4-(phosphonooxy)-L-threonine + NAD(+) in the intracellular. NAD-dependent threonine 4-phosphate dehydrogenase (EC 1.1.1.262), no gene assigned. KEGG R05681.
- H(+) + NADH(2-) + (R)-3-hydroxy-2-oxo-4-(phosphonatoooxy)butanoate <-> 4-O-phosphonato-D-erythronate(3-) + NAD(+) in the intracellular. 4-phospho-D-erythronate:NAD+ 2-oxidoreductase (EC 1.1.1.290), no gene assigned. KEGG R04210.
- H2O + D-erythrose 4-phosphate(2-) + NAD(+) <-> 2 H(+) + NADH(2-) + 4-O-phosphonato-D-erythronate(3-) in the intracellular. D-erythrose 4-phosphate:NAD+ oxidoreductase (EC 1.2.1.72), no gene assigned. KEGG R01825.
- 2-oxoglutarate + 4-(phosphonooxy)-L-threonine <-> (R)-3-hydroxy-2-oxo-4-(phosphonatoooxy)butanoate + L-glutamate in the intracellular. O-Phospho-4-hydroxy-L-threonine:2-oxoglutarate aminotransferase (EC 2.6.1.52), no gene assigned. KEGG R05085.
- H(+) + pyridoxine 5'-phosphate(2-) + ADP <-> ATP + pyridoxine in the intracellular. ATP:pyridoxine 5'-phosphotransferase (EC 2.7.1.-, 2.7.1.35), no gene assigned. KEGG R01909.
- dioxygen + pyridoxine 5'-phosphate(2-) <-> pyridoxal 5'-phosphate + hydrogen peroxide in the intracellular. Pyridoxine 5-phosphate:oxygen oxidoreductase (EC 1.4.3.5), encoded by WPa_0881 or MetaCyc_GHSW_898_MONOMER. KEGG R00278.
- H(+) + 4-pyridoxate <-> 4-pyridoxolactone + H2O in the intracellular. 4-Pyridoxolactone lactonohydrolase (EC 3.1.1.27), no gene assigned. KEGG R02992.
- H(+) + pyridoxamine 5'-phosphate(1-) + ADP <-> ATP + pyridoxaminium(1+) in the intracellular. ATP:pyridoxal 5'-phosphotransferase (EC 2.7.1.35), no gene assigned. KEGG R02493.

Genes: WPa_0881, MetaCyc_GHSW_898_MONOMER, WPa_0613, MetaCyc_GHSW_621_MONOMER, MetaCyc_GHSW_1232_MONOMER

Subsystem: Vitamin B6 metabolism